trehalose biosynthesis V in an organism or community that the file does not name
Subsystem of bin_169 (David-Lee86/min-com-choc), a genome-scale metabolic model of an organism or community that the file does not name. It holds 3 reactions and 6 genes.

reaction | equation | compartment | EC | gene rule | PMID
RXN-4301 | a glycogen + H2O => a maltodextrin | cytosol | - | (bin_169_contig60_12546_14141_+) or (bin_169_contig60_12163_12549_+) or (bin_169_contig22_235769_237733_+) | -
5.4.99.15-RXN: (1->4)-alpha-D-glucan 1-alpha-D-glucosylmutase | a maltodextrin => a maltooligosyl-trehalose | cytosol | - | bin_169_contig22_233122_235617_+ | -
3.2.1.141-RXN: 4-alpha-D-[(1->4)-alpha-D-glucano]trehalose glucanohydrolase (trehalose-producing) | a maltooligosyl-trehalose + H2O => a maltodextrin + α,α-trehalose | cytosol | - | (bin_169_contig22_231394_232554_+) or (bin_169_contig22_232464_233177_+) | -